A KEGG organism pathway
Organism: Leucobacter sp. HNU (Prokaryotes > Bacteria > Actinomycetota > Leucobacter)
Projected from a reference pathway through KEGG orthologs, so not all of it need apply to this organism.
Only part of this genome's gene assignments is listed here. (part 2 of 3)

[Further reactions]
  Succinate <=> Fumarate. Quinone + Succinate <=> Hydroquinone + Fumarate (R02164, EC 1.3.5.1). Catalysed by succinate dehydrogenase membrane anchor subunit: sdhD (AB3K78_12360).
  Very-long-chain 3-oxoacyl-[acyl-carrier protein] => Very-long-chain (3R)-3-hydroxyacyl-[acyl-carrier protein]. Very-long-chain (3R)-3-hydroxyacyl-[acyl-carrier protein] + NADP+ <=> Very-long-chain 3-oxoacyl-[acyl-carrier protein] + NADPH + H+ (R13263, EC 1.1.1.-). Catalysed by meromycolic acid 3-oxoacyl-[acyl-carrier protein] reductase: fabG (AB3K78_06040).
  Ultra-long-chain mono-unsaturated 3-oxo-fatty acyl-[acyl-carrier protein] <=> Ultra-long-chain mono-unsaturated (3R)-3-hydroxyacyl-[acyl-carrier protein]. Ultra-long-chain mono-unsaturated (3R)-3-hydroxyacyl-[acyl-carrier protein] + NADP+ <=> Ultra-long-chain mono-unsaturated 3-oxo-fatty acyl-[acyl-carrier protein] + NADPH + H+ (R13267, EC 1.1.1.-). Catalysed by meromycolic acid 3-oxoacyl-[acyl-carrier protein] reductase: fabG.
  Ultra-long-chain di-unsaturated 3-oxo-fatty acyl-[acyl-carrier protein] <=> Ultra-long-chain di-unsaturated (3R)-3-hydroxyacyl-[acyl-carrier protein]. Ultra-long-chain di-unsaturated (3R)-3-hydroxyacyl-[acyl-carrier protein] + NADP+ <=> Ultra-long-chain di-unsaturated 3-oxo-fatty acyl-[acyl-carrier protein] + NADPH + H+ (R13271, EC 1.1.1.-). Catalysed by meromycolic acid 3-oxoacyl-[acyl-carrier protein] reductase: fabG.
  Catechol <=> 2-Hydroxymuconate semialdehyde. Catechol + Oxygen <=> 2-Hydroxymuconate semialdehyde (R00816, EC 1.13.11.2). Catalysed by catechol 2,3-dioxygenase: AB3K78_11925.
  4-Methylcatechol <=> 2-Hydroxy-5-methyl-cis,cis-muconic semialdehyde. 4-Methylcatechol + Oxygen <=> 2-Hydroxy-5-methyl-cis,cis-muconic semialdehyde (R05295, EC 1.13.11.2). Catalysed by catechol 2,3-dioxygenase: AB3K78_11925.
  Succinate <=> Succinyl-CoA. ATP + Succinate + CoA <=> ADP + Orthophosphate + Succinyl-CoA (R00405, EC 6.2.1.5). Catalysed by succinyl-CoA synthetase alpha subunit: sucD (AB3K78_10380); succinyl-CoA synthetase beta subunit: sucC (AB3K78_10385).
  2-Oxoglutarate <=> L-Glutamate. L-Glutamate + NADP+ + H2O <=> 2-Oxoglutarate + Ammonia + NADPH + H+ (R00248, EC 1.4.1.13, 1.4.1.4). Catalysed by glutamate dehydrogenase (NADP+): gdhA (AB3K78_00625); glutamate synthase (NADPH) large chain: gltB (AB3K78_05140).
  D-Glyceraldehyde 3-phosphate <=> Glycerone phosphate (R01015, EC 5.3.1.1). Catalysed by triosephosphate isomerase (TIM): tpiA (AB3K78_05880).
  D-Fructose 1,6-bisphosphate <=> D-Fructose 6-phosphate. D-Fructose 1,6-bisphosphate + H2O <=> D-Fructose 6-phosphate + Orthophosphate (R00762, EC 3.1.3.11). Catalysed by fructose-1,6-bisphosphatase II: glpX (AB3K78_02075).
  GTP <=> Formamidopyrimidine nucleoside triphosphate. GTP + H2O <=> Formamidopyrimidine nucleoside triphosphate (R00428, EC 3.5.4.16). Catalysed by GTP cyclohydrolase IA: folE (AB3K78_11220).
  Formamidopyrimidine nucleoside triphosphate <=> 2,5-Diaminopyrimidine nucleoside triphosphate. Formamidopyrimidine nucleoside triphosphate + H2O <=> 2,5-Diaminopyrimidine nucleoside triphosphate + Formate (R05046, EC 3.5.4.16). Catalysed by GTP cyclohydrolase IA: folE.
  2,5-Diaminopyrimidine nucleoside triphosphate <=> 2,5-Diamino-6-(5'-triphosphoryl-3',4'-trihydroxy-2'-oxopentyl)-amino-4-oxopyrimidine (R05048, EC 3.5.4.16). Catalysed by GTP cyclohydrolase IA: folE.
  2,5-Diamino-6-(5'-triphosphoryl-3',4'-trihydroxy-2'-oxopentyl)-amino-4-oxopyrimidine <=> 7,8-Dihydroneopterin 3'-triphosphate. 7,8-Dihydroneopterin 3'-triphosphate + H2O <=> 2,5-Diamino-6-(5'-triphosphoryl-3',4'-trihydroxy-2'-oxopentyl)-amino-4-oxopyrimidine (R04639, EC 3.5.4.16). Catalysed by GTP cyclohydrolase IA: folE.
  6-(Hydroxymethyl)-7,8-dihydropterin <=> 6-Hydroxymethyl-7,8-dihydropterin diphosphate. ATP + 6-(Hydroxymethyl)-7,8-dihydropterin <=> AMP + 6-Hydroxymethyl-7,8-dihydropterin diphosphate (R03503, EC 2.7.6.3). Catalysed by 2-amino-4-hydroxy-6-hydroxymethyldihydropteridine diphosphokinase: folK (AB3K78_11210).
  6-(Hydroxymethyl)-7,8-dihydropterin <=> Dihydropteroate. 6-(Hydroxymethyl)-7,8-dihydropterin + 4-Aminobenzoate <=> Dihydropteroate + H2O (R03066, EC 2.5.1.15). Catalysed by dihydropteroate synthase: folP (AB3K78_11215).
  6-Hydroxymethyl-7,8-dihydropterin diphosphate <=> Dihydropteroate. 6-Hydroxymethyl-7,8-dihydropterin diphosphate + 4-Aminobenzoate <=> Diphosphate + Dihydropteroate (R03067, EC 2.5.1.15). Catalysed by dihydropteroate synthase: folP.
  Dihydrofolate <=> Tetrahydrofolate. Tetrahydrofolate + NAD+ <=> Dihydrofolate + NADH + H+ (R00936, EC 1.5.1.3). Catalysed by dihydrofolate reductase (trimethoprim resistance protein): dfrA15 (AB3K78_13115).
  Dihydrofolate <=> Tetrahydrofolate. Tetrahydrofolate + NADP+ <=> Dihydrofolate + NADPH + H+ (R00939, EC 1.5.1.3). Catalysed by dihydrofolate reductase (trimethoprim resistance protein): dfrA15.
  L-Methionine <=> S-Adenosyl-L-methionine. Orthophosphate + Diphosphate + S-Adenosyl-L-methionine <=> ATP + L-Methionine + H2O (R00177, EC 2.5.1.6). Catalysed by S-adenosylmethionine synthetase: metK (AB3K78_04600).
  S-Methyl-5-thio-D-ribose 1-phosphate <=> S-Methyl-5-thio-D-ribulose 1-phosphate (R04420, EC 5.3.1.23). Catalysed by methylthioribose-1-phosphate isomerase: mtnA (AB3K78_01955).
  (R)-Mevalonate <=> (R)-5-Phosphomevalonate. ATP + (R)-Mevalonate <=> ADP + (R)-5-Phosphomevalonate (R02245, EC 2.7.1.36). Catalysed by mevalonate kinase: mvk (AB3K78_11500).
  alpha-D-Glucose <=> alpha-D-Glucose 6-phosphate. Polyphosphate + alpha-D-Glucose <=> Polyphosphate + alpha-D-Glucose 6-phosphate (R02189, EC 2.7.1.63). Catalysed by polyphosphate glucokinase: ppgK (AB3K78_09760).
  2-Phospho-D-glycerate <=> Phosphoenolpyruvate. 2-Phospho-D-glycerate <=> Phosphoenolpyruvate + H2O (R00658, EC 4.2.1.11). Catalysed by enolase 1/2/3: eno (AB3K78_08665).
  Phosphoenolpyruvate <=> Pyruvate. ATP + Pyruvate <=> ADP + Phosphoenolpyruvate (R00200, EC 2.7.1.40). Catalysed by pyruvate kinase: pyk (AB3K78_04735).
  5-Aminopentanoate <=> 5-Oxopentanoate. 5-Aminopentanoate + 2-Oxoglutarate <=> 5-Oxopentanoate + L-Glutamate (R02274, EC 2.6.1.48). Catalysed by 4-aminobutyrate aminotransferase / (S)-3-amino-2-methylpropionate transaminase / 5-aminovalerate transaminase: gabT (AB3K78_03550), gabT (AB3K78_03910).
  Isochorismate <=> 2-Succinyl-5-enolpyruvyl-6-hydroxy-3-cyclohexene-1-carboxylate. Isochorismate + 2-Oxoglutarate <=> 2-Succinyl-5-enolpyruvyl-6-hydroxy-3-cyclohexene-1-carboxylate + CO2 (R08165, EC 2.2.1.9). Catalysed by 2-succinyl-5-enolpyruvyl-6-hydroxy-3-cyclohexene-1-carboxylate synthase: menD (AB3K78_16455).
  5-Phospho-alpha-D-ribose 1-diphosphate <=> 1-(5-Phospho-D-ribosyl)-ATP. 1-(5-Phospho-D-ribosyl)-ATP + Diphosphate <=> ATP + 5-Phospho-alpha-D-ribose 1-diphosphate (R01071, EC 2.4.2.17). Catalysed by ATP phosphoribosyltransferase: hisG (AB3K78_04685).
  Phosphoribosyl-AMP <=> 5-(5-Phospho-D-ribosylaminoformimino)-1-(5-phosphoribosyl)-imidazole-4-carboxamide. Phosphoribosyl-AMP + H2O <=> 5-(5-Phospho-D-ribosylaminoformimino)-1-(5-phosphoribosyl)-imidazole-4-carboxamide (R04037, EC 3.5.4.19). Catalysed by phosphoribosyl-AMP cyclohydrolase: hisI (AB3K78_04695).
  N-(5'-Phospho-D-1'-ribulosylformimino)-5-amino-1-(5''-phospho-D-ribosyl)-4-imidazolecarboxamide <=> D-erythro-1-(Imidazol-4-yl)glycerol 3-phosphate. N-(5'-Phospho-D-1'-ribulosylformimino)-5-amino-1-(5''-phospho-D-ribosyl)-4-imidazolecarboxamide + L-Glutamine <=> D-erythro-1-(Imidazol-4-yl)glycerol 3-phosphate + 1-(5'-Phosphoribosyl)-5-amino-4-imidazolecarboxamide + L-Glutamate (R04558, EC 4.3.2.10). Catalysed by imidazole glycerol-phosphate synthase subunit HisF: hisF (AB3K78_04690); imidazole glycerol-phosphate synthase subunit HisH: hisH (AB3K78_07890).
  UDP-3-O-(3-hydroxytetradecanoyl)-D-glucosamine <=> UDP-2,3-bis(3-hydroxytetradecanoyl)glucosamine. UDP-3-O-(3-hydroxytetradecanoyl)-D-glucosamine + (3R)-3-Hydroxytetradecanoyl-[acyl-carrier protein] <=> UDP-2,3-bis(3-hydroxytetradecanoyl)glucosamine + Acyl-carrier protein (R04550, EC 2.3.1.191). Catalysed by UDP-3-O-[3-hydroxymyristoyl] glucosamine N-acyltransferase: AB3K78_12765.
  L-Glutamate <=> L-Glutamyl-tRNA(Glu). tRNA(Glu) + L-Glutamate + ATP <=> L-Glutamyl-tRNA(Glu) + Diphosphate + AMP (R05578, EC 6.1.1.17). Catalysed by glutamyl-tRNA synthetase: gltX (AB3K78_04280), gluQRS (AB3K78_04985).
  5-Aminolevulinate <=> Porphobilinogen. 2 5-Aminolevulinate <=> Porphobilinogen + 2 H2O (R00036, EC 4.2.1.24). Catalysed by porphobilinogen synthase: hemB (AB3K78_11945).
  Porphobilinogen <=> Hydroxymethylbilane. 4 Porphobilinogen + H2O <=> Hydroxymethylbilane + 4 Ammonia (R00084, EC 2.5.1.61). Catalysed by hydroxymethylbilane synthase: hemC (AB3K78_11955).
  Uroporphyrinogen III <=> Coproporphyrinogen III. Uroporphyrinogen III <=> Coproporphyrinogen III + 4 CO2 (R03197, EC 4.1.1.37). Catalysed by uroporphyrinogen decarboxylase: hemE (AB3K78_11975).
  Glycine <=> Ammonia. Glycine + Tetrahydrofolate + NAD+ <=> 5,10-Methylenetetrahydrofolate + Ammonia + CO2 + NADH + H+ (R01221, EC 1.4.1.27). Catalysed by dihydrolipoyl dehydrogenase: lpdA (AB3K78_05410); glycine cleavage system H protein: gcvH (AB3K78_02205).
  3-Ketoglutaryl-[acp] methyl ester <=> 3-Hydroxyglutaryl-[acp] methyl ester. 3-Ketoglutaryl-[acp] methyl ester + NADPH + H+ <=> 3-Hydroxyglutaryl-[acp] methyl ester + NADP+ (R10116, EC 1.1.1.100). Catalysed by 3-oxoacyl-[acyl-carrier protein] reductase: AB3K78_01875.
  3-Ketopimeloyl-[acp] methyl ester <=> 3-Hydroxypimeloyl-[acp] methyl ester. 3-Ketopimeloyl-[acp] methyl ester + NADPH + H+ <=> 3-Hydroxypimeloyl-[acp] methyl ester + NADP+ (R10120, EC 1.1.1.100). Catalysed by 3-oxoacyl-[acyl-carrier protein] reductase: AB3K78_01875.
  GTP <=> 2,5-Diamino-6-(5-phospho-D-ribosylamino)pyrimidin-4(3H)-one. GTP + 4 H2O <=> Formate + 2,5-Diamino-6-(5-phospho-D-ribosylamino)pyrimidin-4(3H)-one + 2 Orthophosphate (R00425, EC 3.5.4.25). Catalysed by 3,4-dihydroxy 2-butanone 4-phosphate synthase / GTP cyclohydrolase II: ribA (AB3K78_13345).
  2,5-Diamino-6-(5-phospho-D-ribosylamino)pyrimidin-4(3H)-one <=> 5-Amino-6-(5'-phosphoribosylamino)uracil. 2,5-Diamino-6-(5-phospho-D-ribosylamino)pyrimidin-4(3H)-one + H2O <=> 5-Amino-6-(5'-phosphoribosylamino)uracil + Ammonia (R03459, EC 3.5.4.26). Catalysed by diaminohydroxyphosphoribosylaminopyrimidine deaminase / 5-amino-6-(5-phosphoribosylamino)uracil reductase: ribD (AB3K78_13335).
  5-Amino-6-(5'-phosphoribosylamino)uracil <=> 5-Amino-6-(5'-phospho-D-ribitylamino)uracil. 5-Amino-6-(5'-phospho-D-ribitylamino)uracil + NADP+ <=> 5-Amino-6-(5'-phosphoribosylamino)uracil + NADPH + H+ (R03458, EC 1.1.1.193). Catalysed by diaminohydroxyphosphoribosylaminopyrimidine deaminase / 5-amino-6-(5-phosphoribosylamino)uracil reductase: ribD.
  D-Ribulose 5-phosphate <=> L-3,4-Dihydroxybutan-2-one 4-phosphate. D-Ribulose 5-phosphate <=> L-3,4-Dihydroxybutan-2-one 4-phosphate + Formate (R07281, EC 4.1.99.12). Catalysed by 3,4-dihydroxy 2-butanone 4-phosphate synthase / GTP cyclohydrolase II: ribA.
  Thiamin monophosphate <=> Thiamin diphosphate. ATP + Thiamin monophosphate <=> ADP + Thiamin diphosphate (R00617, EC 2.7.4.16). Catalysed by thiamine-monophosphate kinase: AB3K78_03880.
  (2S,4S)-4-Hydroxy-2,3,4,5-tetrahydrodipicolinate <=> 2,3,4,5-Tetrahydrodipicolinate. 2,3,4,5-Tetrahydrodipicolinate + NAD+ + H2O <=> (2S,4S)-4-Hydroxy-2,3,4,5-tetrahydrodipicolinate + NADH + H+ (R04198, EC 1.17.1.8). Catalysed by 4-hydroxy-tetrahydrodipicolinate reductase: dapB (AB3K78_08120).
  (2S,4S)-4-Hydroxy-2,3,4,5-tetrahydrodipicolinate <=> 2,3,4,5-Tetrahydrodipicolinate. 2,3,4,5-Tetrahydrodipicolinate + NADP+ + H2O <=> (2S,4S)-4-Hydroxy-2,3,4,5-tetrahydrodipicolinate + NADPH + H+ (R04199, EC 1.17.1.8). Catalysed by 4-hydroxy-tetrahydrodipicolinate reductase: dapB.
  meso-2,6-Diaminoheptanedioate <=> L-Lysine. meso-2,6-Diaminoheptanedioate <=> L-Lysine + CO2 (R00451, EC 4.1.1.20). Catalysed by diaminopimelate decarboxylase: lysA (AB3K78_00045), lysA (AB3K78_03435), lysA (AB3K78_08800).
  L-Homoserine <=> O-Succinyl-L-homoserine. Succinyl-CoA + L-Homoserine <=> CoA + O-Succinyl-L-homoserine (R01777, EC 2.3.1.46). Catalysed by homoserine O-acetyltransferase/O-succinyltransferase: metX (AB3K78_10205).
  L-Homocysteine <=> L-Methionine. 5-Methyltetrahydropteroyltri-L-glutamate + L-Homocysteine <=> Tetrahydropteroyltri-L-glutamate + L-Methionine (R04405, EC 2.1.1.14). Catalysed by 5-methyltetrahydropteroyltriglutamate--homocysteine methyltransferase: metE (AB3K78_07940).
  (Z)-But-2-ene-1,2,3-tricarboxylate <=> (2S,3R)-3-Hydroxybutane-1,2,3-tricarboxylate. (2S,3R)-3-Hydroxybutane-1,2,3-tricarboxylate <=> (Z)-But-2-ene-1,2,3-tricarboxylate + H2O (R04425, EC 4.2.1.99). Catalysed by aconitate hydratase A / 2-methylisocitrate dehydratase: acnA.
  (2S,3R)-3-Hydroxybutane-1,2,3-tricarboxylate <=> Succinate. (2S,3R)-3-Hydroxybutane-1,2,3-tricarboxylate <=> Pyruvate + Succinate (R00409, EC 4.1.3.30). Catalysed by isocitrate/methylisocitrate lyase: AB3K78_02245; methylisocitrate lyase: prpB (AB3K78_09805).
  4-Methyl-2-oxopentanoate + Thiamin diphosphate <=> 3-Methyl-1-hydroxybutyl-ThPP + CO2 (R07601, EC 1.2.4.4). Catalysed by 2-oxoisovalerate dehydrogenase E1 component subunit alpha: AB3K78_14195; 2-oxoisovalerate dehydrogenase E1 component subunit beta: AB3K78_14190.
  3-Methyl-1-hydroxybutyl-ThPP + Enzyme N6-(lipoyl)lysine <=> [Dihydrolipoyllysine-residue (2-methylpropanoyl)transferase] S-(3-methylbutanoyl)dihydrolipoyllysine + Thiamin diphosphate (R07602, EC 1.2.4.4). Catalysed by 2-oxoisovalerate dehydrogenase E1 component subunit alpha: AB3K78_14195; 2-oxoisovalerate dehydrogenase E1 component subunit beta: AB3K78_14190.
  Enzyme N6-(dihydrolipoyl)lysine <=> Enzyme N6-(lipoyl)lysine. Enzyme N6-(dihydrolipoyl)lysine + NAD+ <=> Enzyme N6-(lipoyl)lysine + NADH + H+ (R07618, EC 1.8.1.4). Catalysed by dihydrolipoyl dehydrogenase: lpdA.
  Pyruvate <=> L-Alanine. L-Alanine + 2-Oxoglutarate <=> Pyruvate + L-Glutamate (R00258, EC 2.6.1.2). Catalysed by alanine-synthesizing transaminase: AB3K78_13230.
  N-Acetyl-L-glutamate 5-phosphate <=> N-Acetyl-L-glutamate 5-semialdehyde. N-Acetyl-L-glutamate 5-semialdehyde + Orthophosphate + NADP+ <=> N-Acetyl-L-glutamate 5-phosphate + NADPH + H+ (R03443, EC 1.2.1.38). Catalysed by N-acetyl-gamma-glutamyl-phosphate reductase: argC (AB3K78_07710).
  Indoleglycerol phosphate <=> Indole. Indoleglycerol phosphate <=> Indole + D-Glyceraldehyde 3-phosphate (R02340, EC 4.2.1.20). Catalysed by tryptophan synthase alpha chain: trpA (AB3K78_04725).
  Pantetheine 4'-phosphate <=> Dephospho-CoA. ATP + Pantetheine 4'-phosphate <=> Diphosphate + Dephospho-CoA (R03035, EC 2.7.7.3). Catalysed by pantetheine-phosphate adenylyltransferase: coaD (AB3K78_03930).
  2-Dehydro-3-deoxy-D-arabino-heptonate 7-phosphate <=> 3-Dehydroquinate. 2-Dehydro-3-deoxy-D-arabino-heptonate 7-phosphate <=> 3-Dehydroquinate + Orthophosphate (R03083, EC 4.2.3.4). Catalysed by 3-dehydroquinate synthase: aroB (AB3K78_06365).
  3-Dehydroquinate <=> 3-Dehydroshikimate. 3-Dehydroquinate <=> 3-Dehydroshikimate + H2O (R03084, EC 4.2.1.10). Catalysed by 3-dehydroquinate dehydratase II: aroQ (AB3K78_03285).
  5-O-(1-Carboxyvinyl)-3-phosphoshikimate <=> Chorismate. 5-O-(1-Carboxyvinyl)-3-phosphoshikimate <=> Chorismate + Orthophosphate (R01714, EC 4.2.3.5). Catalysed by chorismate synthase: aroC (AB3K78_06375).
  2-Oxo-3-hydroxy-4-phosphobutanoate <=> O-Phospho-4-hydroxy-L-threonine. O-Phospho-4-hydroxy-L-threonine + 2-Oxoglutarate <=> 2-Oxo-3-hydroxy-4-phosphobutanoate + L-Glutamate (R05085, EC 2.6.1.52). Catalysed by phosphoserine aminotransferase: serC.
  (R)-5-Diphosphomevalonate <=> Isopentenyl diphosphate. ATP + (R)-5-Diphosphomevalonate <=> ADP + Orthophosphate + Isopentenyl diphosphate + CO2 (R01121, EC 4.1.1.33). Catalysed by diphosphomevalonate decarboxylase: mvaD (AB3K78_11505).
  Thiamin monophosphate <=> Thiamine. Thiamin monophosphate + H2O <=> Thiamine + Orthophosphate (R02135, EC 3.1.3.100). Catalysed by ribosome biogenesis GTPase / thiamine phosphate phosphatase: rsgA (AB3K78_09710).
  2-trans,6-trans-Farnesal <=> Farnesoic acid. 2-trans,6-trans-Farnesal + NAD+ + H2O <=> Farnesoic acid + NADH + H+ (R08146, EC 1.2.1.3). Catalysed by aldehyde dehydrogenase (NAD+): AB3K78_01745.
  Orotate + 5-Phospho-alpha-D-ribose 1-diphosphate <=> Orotidine 5'-phosphate. Orotidine 5'-phosphate + Diphosphate <=> Orotate + 5-Phospho-alpha-D-ribose 1-diphosphate (R01870, EC 2.4.2.10). Catalysed by orotate phosphoribosyltransferase: pyrE (AB3K78_00075).
  Orotidine 5'-phosphate <=> UMP. Orotidine 5'-phosphate <=> UMP + CO2 (R00965, EC 4.1.1.23). Catalysed by orotidine-5'-phosphate decarboxylase: pyrF (AB3K78_06260).
  Urocanate <=> 4-Imidazolone-5-propanoate. 4-Imidazolone-5-propanoate <=> Urocanate + H2O (R02914, EC 4.2.1.49). Catalysed by urocanate hydratase: hutU (AB3K78_02310).
  4-Imidazolone-5-propanoate <=> N-Formimino-L-glutamate. 4-Imidazolone-5-propanoate + H2O <=> N-Formimino-L-glutamate (R02288, EC 3.5.2.7). Catalysed by imidazolonepropionase: hutI (AB3K78_02315).
  L-Threonine <=> 2-Oxobutanoate. L-Threonine <=> 2-Oxobutanoate + Ammonia (R00996, EC 4.3.1.19). Catalysed by threonine dehydratase: ilvA.
  L-Serine <=> O-Acetyl-L-serine. L-Serine + Acetyl-CoA <=> O-Acetyl-L-serine + CoA (R00586, EC 2.3.1.30). Catalysed by serine O-acetyltransferase: epsC (AB3K78_03470).
  Very-long-chain acyl-CoA <=> Very-long-chain alpha-carboxyacyl-CoA. ATP + Very-long-chain acyl-CoA + HCO3- <=> ADP + Orthophosphate + Very-long-chain alpha-carboxyacyl-CoA (R13256, EC 6.4.1.-). Catalysed by acetyl-CoA/propionyl-CoA/long-chain acyl-CoA carboxylase, biotin carboxylase, biotin carboxyl carrier protein: AB3K78_12095.
  Indoleglycerol phosphate <=> L-Tryptophan. L-Serine + Indoleglycerol phosphate <=> L-Tryptophan + D-Glyceraldehyde 3-phosphate + H2O (R02722, EC 4.2.1.20). Catalysed by tryptophan synthase alpha chain: trpA.
  (2R)-3-Sulfolactate <=> 3-Sulfopyruvate. (2R)-3-Sulfolactate + NAD+ <=> 3-Sulfopyruvate + NADH + H+ (R07136, EC 1.1.1.37). Catalysed by malate dehydrogenase: AB3K78_09735.
  Sedoheptulose 7-phosphate <=> D-glycero-beta-D-manno-Heptose 7-phosphate (R05645, EC 5.3.1.28). Catalysed by D-sedoheptulose 7-phosphate isomerase: AB3K78_04910.
  Pantothenate <=> D-4'-Phosphopantothenate. ATP + Pantothenate <=> ADP + D-4'-Phosphopantothenate (R03018, EC 2.7.1.33). Catalysed by type I pantothenate kinase: coaA (AB3K78_10530).
  GTP <=> (8S)-3',8-Cyclo-7,8-dihydroguanosine 5'-triphosphate. GTP + S-Adenosyl-L-methionine + Reduced acceptor <=> (8S)-3',8-Cyclo-7,8-dihydroguanosine 5'-triphosphate + 5'-Deoxyadenosine + L-Methionine + Acceptor (R09394, EC 4.1.99.22). Catalysed by GTP 3',8-cyclase: moaA (AB3K78_08535).
  (8S)-3',8-Cyclo-7,8-dihydroguanosine 5'-triphosphate <=> Precursor Z. (8S)-3',8-Cyclo-7,8-dihydroguanosine 5'-triphosphate + H2O <=> Precursor Z + Diphosphate (R11372, EC 4.6.1.17). Catalysed by cyclic pyranopterin monophosphate synthase: moaC (AB3K78_08560).
  Glycolipid 4 <=> Glycolipid 5. UDP-alpha-D-galactofuranose + Glycolipid 4 <=> UDP + Glycolipid 5 (R12080, EC 2.4.1.288). Catalysed by galactofuranosylgalactofuranosylrhamnosyl-N-acetylglucosaminyl-diphospho-decaprenol beta-1,5/1,6-galactofuranosyltransferase: AB3K78_12720.
  Agmatine <=> Putrescine. Agmatine + H2O <=> Putrescine + Urea (R01157, EC 3.5.3.11). Catalysed by agmatinase: AB3K78_00080.
  N4-Acetylaminobutanal <=> 4-Acetamidobutanoate. N4-Acetylaminobutanal + NAD+ + H2O <=> 4-Acetamidobutanoate + NADH + H+ (R05050, EC 1.2.1.3). Catalysed by aldehyde dehydrogenase (NAD+): AB3K78_01745.
  (S)-1-Pyrroline-5-carboxylate <=> L-Proline. L-Proline + NADP+ <=> (S)-1-Pyrroline-5-carboxylate + NADPH + H+ (R01251, EC 1.5.1.2). Catalysed by pyrroline-5-carboxylate reductase: proC (AB3K78_00310).
  (R)-2-Methylmalate <=> 2-Methylmaleate. (R)-2-Methylmalate <=> 2-Methylmaleate + H2O (R03896, EC 4.2.1.35). Catalysed by 3-isopropylmalate/(R)-2-methylmalate dehydratase large subunit: leuC (AB3K78_03835); 3-isopropylmalate/(R)-2-methylmalate dehydratase small subunit: leuD (AB3K78_03840).
  2-Methylmaleate <=> D-erythro-3-Methylmalate. 2-Methylmaleate + H2O <=> D-erythro-3-Methylmalate (R03898, EC 4.2.1.35). Catalysed by 3-isopropylmalate/(R)-2-methylmalate dehydratase large subunit: leuC; 3-isopropylmalate/(R)-2-methylmalate dehydratase small subunit: leuD.
  Dihydrolipoylprotein <=> Lipoylprotein. Dihydrolipoylprotein + NAD+ <=> Lipoylprotein + NADH + H+ (R03815, EC 1.8.1.4). Catalysed by dihydrolipoyl dehydrogenase: lpdA.
  UDP-alpha-D-galactose <=> UDP-glucose. UDP-glucose <=> UDP-alpha-D-galactose (R00291, EC 5.1.3.2). Catalysed by UDP-glucose 4-epimerase: galE (AB3K78_12910).
  cis-4-Hydroxy-D-proline <=> 1-Pyrroline-4-hydroxy-2-carboxylate. cis-4-Hydroxy-D-proline + Acceptor <=> 1-Pyrroline-4-hydroxy-2-carboxylate + Reduced acceptor (R11428, EC 1.5.99.-). Catalysed by D-hydroxyproline dehydrogenase subunit alpha: AB3K78_16020.
  2,5-Dioxopentanoate <=> 2-Oxoglutarate. 2,5-Dioxopentanoate + NADP+ + H2O <=> 2-Oxoglutarate + NADPH + H+ (R00264, EC 1.2.1.3). Catalysed by aldehyde dehydrogenase (NAD+): AB3K78_01745.
  (S)-1-Pyrroline-5-carboxylate <=> L-Proline. L-Proline + NAD+ <=> (S)-1-Pyrroline-5-carboxylate + NADH + H+ (R01248, EC 1.5.1.2). Catalysed by pyrroline-5-carboxylate reductase: proC.
  Sedoheptulose 7-phosphate <=> D-glycero-alpha-D-manno-Heptose 7-phosphate (R09769, EC 5.3.1.28). Catalysed by D-sedoheptulose 7-phosphate isomerase: AB3K78_04910.
  Prephenate <=> Phenylpyruvate. Prephenate <=> Phenylpyruvate + H2O + CO2 (R01373, EC 4.2.1.51). Catalysed by prephenate dehydratase: pheA (AB3K78_00210).
  4-Aminobutanoate <=> Succinate semialdehyde. 4-Aminobutanoate + 2-Oxoglutarate <=> Succinate semialdehyde + L-Glutamate (R01648, EC 2.6.1.19). Catalysed by 4-aminobutyrate aminotransferase / (S)-3-amino-2-methylpropionate transaminase / 5-aminovalerate transaminase: gabT.
  Isocitrate <=> Citrate. Citrate <=> Isocitrate (R01324, EC 4.2.1.3). Catalysed by aconitate hydratase A / 2-methylisocitrate dehydratase: acnA.
  alpha-Isopropylmalate <=> 2-Isopropylmaleate + H2O (R03968, EC 4.2.1.33). Catalysed by 3-isopropylmalate/(R)-2-methylmalate dehydratase large subunit: leuC; 3-isopropylmalate/(R)-2-methylmalate dehydratase small subunit: leuD.
  (2R,3S)-3-Isopropylmalate <=> 2-Isopropylmaleate + H2O (R04001, EC 4.2.1.33). Catalysed by 3-isopropylmalate/(R)-2-methylmalate dehydratase large subunit: leuC; 3-isopropylmalate/(R)-2-methylmalate dehydratase small subunit: leuD.
  L-Arogenate <=> L-Phenylalanine. L-Arogenate <=> L-Phenylalanine + H2O + CO2 (R00691, EC 4.2.1.51). Catalysed by prephenate dehydratase: pheA.
  UDP-N-acetyl-alpha-D-glucosamine <=> UDP-N-acetyl-D-mannosamine (R00420, EC 5.1.3.14). Catalysed by UDP-N-acetylglucosamine 2-epimerase (non-hydrolysing): wecB (AB3K78_09265), wecB (AB3K78_12785), wecB (AB3K78_14670).
  D-Ribose 5-phosphate + D-Glyceraldehyde 3-phosphate + L-Glutamine <=> Pyridoxal phosphate. D-Ribose 5-phosphate + D-Glyceraldehyde 3-phosphate + L-Glutamine <=> Pyridoxal phosphate + L-Glutamate + 3 H2O + Orthophosphate (R10089, EC 4.3.3.6). Catalysed by pyridoxal 5'-phosphate synthase pdxT subunit: pdxT (AB3K78_09535).
  2-Oxoadipate <=> Glutaryl-CoA. 2-Oxoadipate + CoA + NAD+ <=> Glutaryl-CoA + CO2 + NADH + H+ (R01933, EC 1.2.1.-). Catalysed by dihydrolipoyl dehydrogenase: lpdA.
  3-Oxostearoyl-[acp] <=> (3R)-3-Hydroxyoctadecanoyl-[acyl-carrier protein]. 3-Oxostearoyl-[acp] + NADPH + H+ <=> (3R)-3-Hydroxyoctadecanoyl-[acyl-carrier protein] + NADP+ (R07763, EC 1.1.1.100). Catalysed by 3-oxoacyl-[acyl-carrier protein] reductase: AB3K78_01875.
  Pantetheine 4'-phosphate <=> Dephospho-CoA. Dephospho-CoA + H2O <=> Pantetheine 4'-phosphate + AMP (R03036, EC 3.6.1.9). Catalysed by nucleoside triphosphate diphosphatase: AB3K78_08675.
  3-Oxopropanoate <=> beta-Alanine. beta-Alanine + 2-Oxoglutarate <=> 3-Oxopropanoate + L-Glutamate (R00908, EC 2.6.1.19). Catalysed by 4-aminobutyrate aminotransferase / (S)-3-amino-2-methylpropionate transaminase / 5-aminovalerate transaminase: gabT.
  L-Glutamate <=> L-Glutamine. L-Glutamine + H2O <=> L-Glutamate + Ammonia (R00256, EC 3.5.1.2, 6.3.5.5). Catalysed by carbamoyl-phosphate synthase large subunit: carB; carbamoyl-phosphate synthase small subunit: carA; phosphoribosylformylglycinamidine synthase subunit PurQ / glutaminase: purQ.
  L-Glutamate <=> D-Glutamate (R00260, EC 5.1.1.3). Catalysed by glutamate racemase: murI (AB3K78_04175).
  2-Oxoglutarate <=> L-Glutamate. 2 L-Glutamate + NADP+ <=> L-Glutamine + 2-Oxoglutarate + NADPH + H+ (R00114, EC 1.4.1.13). Catalysed by glutamate synthase (NADPH) large chain: gltB.
  Pyridoxine <=> Pyridoxine phosphate. ATP + Pyridoxine <=> ADP + Pyridoxine phosphate (R01909, EC 2.7.1.35). Catalysed by pyridoxine kinase: pdxY (AB3K78_05240).
  L-Threonine <=> L-2-Amino-3-oxobutanoic acid. L-Threonine + NAD+ <=> L-2-Amino-3-oxobutanoic acid + NADH + H+ (R01465, EC 1.1.1.103). Catalysed by threonine 3-dehydrogenase: tdh (AB3K78_11735).

Name of this pathway: Metabolic pathways - Leucobacter sp. HNU
KEGG pathway leuc01100
